lotaustralin degradation in an organism or community that the file does not name
Subsystem of filtered-Reactions.tbl (DriesClose/Validation-PaRMMoSaHN), a genome-scale metabolic model of an organism or community that the file does not name. It holds 15 reactions and 3 genes.

reaction | equation | compartment | EC | gene rule | PMID
rxn00020_c0: cellobiose glucohydrolase | H2O + CELB → 2 beta-D-Glucose | cytosol | 3.2.1.21 | HFBJIN_19315 or HFBJIN_23730 or HFBJIN_25475 | -
rxn00222_c0: cellobiose glucohydrolase | H2O + CELB → 2 D-Glucose | cytosol | 3.2.1.21 | HFBJIN_19315 or HFBJIN_23730 or HFBJIN_25475 | -
rxn09978_c0: beta-glucosidase (methyl-alpha-D-glucoside) | H2O + alpha-Methyl-D-glucoside ⇌ D-Glucose + Methanol | cytosol | 3.2.1.21 | HFBJIN_19315 or HFBJIN_23730 or HFBJIN_25475 | -
rxn09979_c0: beta-glucosidase | H2O + beta-Methylglucoside ⇌ D-Glucose + Methanol | cytosol | 3.2.1.21 | HFBJIN_19315 or HFBJIN_23730 or HFBJIN_25475 | -
rxn03402_c0: beta-D-Glucosyl-2-coumarinate glucohydrolase | H2O + beta-D-Glucosyl-2-coumarinate → D-Glucose + 2-Coumarinate | cytosol | 3.2.1.21 | HFBJIN_19315 or HFBJIN_23730 or HFBJIN_25475 | -
rxn06403_c0: D-Glucoside glucohydrolase | H2O + D-Glucoside → D-Glucose + ROH | cytosol | 3.2.1.21 | HFBJIN_19315 or HFBJIN_23730 or HFBJIN_25475 | -
rxn06823_c0: Cyanoglycoside glucohydrolase | H2O + Cyanoglycoside → D-Glucose + Cyanohydrin | cytosol | 3.2.1.21 | HFBJIN_19315 or HFBJIN_23730 or HFBJIN_25475 | -
rxn15007_c0: cellobiose glucohydrolase | H2O + beta-Cellobiose → 2 beta-D-Glucose | cytosol | 3.2.1.21 | HFBJIN_19315 or HFBJIN_23730 or HFBJIN_25475 | -
rxn15033_c0: cellobiose glucohydrolase | H2O + alpha-Cellobiose → 2 ALPHA-D-GLUCOSE | cytosol | 3.2.1.21 | HFBJIN_19315 or HFBJIN_23730 or HFBJIN_25475 | -
rxn15501_c0: Cyanoglycoside glucohydrolase | H2O + Cyanoglycoside → beta-D-Glucose + Cyanohydrin | cytosol | 3.2.1.21 | HFBJIN_19315 or HFBJIN_23730 or HFBJIN_25475 | -
rxn15502_c0: Cyanoglycoside glucohydrolase | H2O + Cyanoglycoside → Cyanohydrin + ALPHA-D-GLUCOSE | cytosol | 3.2.1.21 | HFBJIN_19315 or HFBJIN_23730 or HFBJIN_25475 | -
rxn15505_c0: beta-D-Glucosyl-2-coumarinate glucohydrolase | H2O + beta-D-Glucosyl-2-coumarinate → beta-D-Glucose + 2-Coumarinate | cytosol | 3.2.1.21 | HFBJIN_19315 or HFBJIN_23730 or HFBJIN_25475 | -
rxn15506_c0: beta-D-Glucosyl-2-coumarinate glucohydrolase | H2O + beta-D-Glucosyl-2-coumarinate → 2-Coumarinate + ALPHA-D-GLUCOSE | cytosol | 3.2.1.21 | HFBJIN_19315 or HFBJIN_23730 or HFBJIN_25475 | -
rxn15575_c0: 1,4-beta-D-Glucan glucohydrolase | H2O + Cellulose → beta-D-Glucose | cytosol | 3.2.1.21 | HFBJIN_19315 or HFBJIN_23730 or HFBJIN_25475 | -
rxn90112_c0: Extracellular cellulose degradation | 499 H2O + Cellulose-e0 → 500 D-Glucose | extracellular space | 3.2.1.21 | HFBJIN_19315 or HFBJIN_23730 or HFBJIN_25475 | -